Lipids in an organism or community that the file does not name
Subsystem of E_limosum (behzadk/ParaGEM), a genome-scale metabolic model of an organism or community that the file does not name. It holds 15 reactions and 5 genes.
The model file names no subsystems; reactions are grouped by the subsystem or pathway that their identifiers have in BiGG, VMH, KEGG or MetaCyc, so a group may be only a fragment of its pathway.

1. Acetyl CoA C acyltransferase  decanoyl CoA, EC 2.3.1.16
   Acetyl-CoA + Decanoyl CoA ⇌ 3-Oxododecanoyl-CoA + Coenzyme A  (cytosol)

2. Acetyl CoA C acyltransferase  dodecanoyl CoA
   Acetyl-CoA + Dodecanoyl CoA n C120CoA ⇌ 3-Oxotetradecanoyl-CoA + Coenzyme A  (cytosol)

3. Acyl CoA dehydrogenase  decanoyl CoA, EC 1.1.1, 1.3.99.3
   Nicotinamide adenine dinucleotide + Decanoyl CoA ⇌ Trans-Dec-2-enoyl-CoA + H+ + Nicotinamide adenine dinucleotide - reduced  (cytosol)
   Genes: DSM20543_01695 or DSM20543_02276

4. Acyl CoA dehydrogenase  dodecanoyl CoA
   Nicotinamide adenine dinucleotide + Dodecanoyl CoA n C120CoA ⇌ H+ + Nicotinamide adenine dinucleotide - reduced + Trans Dodec 2 enoyl CoA  (cytosol)
   Genes: DSM20543_01695 or DSM20543_02276

5. Fatty acid  CoA ligase  Iso C140
   ATP + Coenzyme A + Fatty acid (Iso-C14:0) → AMP + Diphosphate + Iso C140 CoA  (cytosol)

6. 1 acylglycerol 3 phosphate O acyltransferase
   0.1 Palmitoyl-CoA (n-C16:0CoA) + 0.03 Tetradecanoyl-CoA (n-C14:0CoA) + 0.01 1 Acyl sn glycerol 3 phsophate + 0.07 Iso C170 CoA + 0.17 Anteiso C170 CoA + 0.01 Iso C140 CoA + 0.2 Iso C150 CoA + 0.34 Anteiso C150 CoA + 0.05 Iso C160 CoA + 0.03 Stearyl CoA n C180CoA ⇌ Coenzyme A + 0.01 1 2 diacyl sn glycerol 3 phosphate  (cytosol)
   Genes: DSM20543_02089

7. Phosphatidic acid phosphatase
   H2O + 0.01 1 2 diacyl sn glycerol 3 phosphate → Phosphate + 0.01 1 2 diacylglycerol  (cytosol)

8. Diacylglycerol kinase
   ATP + 0.01 1 2 diacylglycerol → ADP + H+ + 0.01 1 2 diacyl sn glycerol 3 phosphate  (cytosol)
   Genes: DSM20543_02702

9. UDP glucosyltransferase  diglucosyl
   2 UDPglucose + 0.01 1 2 diacylglycerol → 2 H+ + 2 UDP + 0.01 Diglucosyl 1 2 diacylglycerol  (cytosol)
   Genes: DSM20543_03209

10. Glycerol 3 phosphate O acyltransferase
   Glycerol 3-phosphate + 0.1 Palmitoyl-CoA (n-C16:0CoA) + 0.03 Tetradecanoyl-CoA (n-C14:0CoA) + 0.07 Iso C170 CoA + 0.17 Anteiso C170 CoA + 0.01 Iso C140 CoA + 0.2 Iso C150 CoA + 0.34 Anteiso C150 CoA + 0.05 Iso C160 CoA + 0.03 Stearyl CoA n C180CoA → Coenzyme A + 0.01 1 Acyl sn glycerol 3 phsophate  (cytosol)

11. Fatty acid  CoA ligase  anteiso C150
   ATP + Coenzyme A + Fatty acid (Anteiso-C15:0) → AMP + Diphosphate + Anteiso C150 CoA  (cytosol)

12. Fatty acid  CoA ligase  Iso C150
   ATP + Coenzyme A + Fatty acid (Iso-C15:0) → AMP + Diphosphate + Iso C150 CoA  (cytosol)

13. Fatty acid  CoA ligase  Iso C160
   ATP + Coenzyme A + Fatty acid (iso-C16:0) → AMP + Diphosphate + Iso C160 CoA  (cytosol)

14. Fatty acid  CoA ligase  anteiso C170
   ATP + Coenzyme A + Fatty acid (Anteiso-C17:0) → AMP + Diphosphate + Anteiso C170 CoA  (cytosol)

15. Fatty acid  CoA ligase  Iso C170
   ATP + Coenzyme A + Fatty acid (Iso-C17:0) → AMP + Diphosphate + Iso C170 CoA  (cytosol)